Inositol phosphate metabolism in Alicycliphilus denitrificans
Subsystem of 179636.0 (lanl/friendlyNets), a genome-scale metabolic model of Alicycliphilus denitrificans. It holds 4 reactions and 3 genes.
The model file names no subsystems; reactions are grouped by the subsystem or pathway that their identifiers have in BiGG, VMH, KEGG or MetaCyc, so a group may be only a fragment of its pathway.

1. 1D-myo-Inositol 1-phosphate phosphohydrolase (rxn00881_c0), EC 3.1.3.25
   Inositol 1-phosphate + H2O => L-Inositol + Phosphate  (cytosol)
   Genes: QKD43242.1

2. ATP:5-dehydro-2-deoxy-D-gluconate 6-phosphotransferase (rxn03023_c0), EC 2.7.1.92
   5-Dehydro-2-deoxy-D-gluconate + ATP => DKHP + ADP + H+  (cytosol)
   Genes: QKD43890.1

3. 5-Deoxy-glucuranate isomerase (rxn12146_c0), EC 5.3.1.-
   5-Deoxy glucuronic acid <=> DKH  (cytosol)
   Genes: QKD43891.1

4. 1D-myo-Inositol 4-phosphate phosphohydrolase (rxn00882_c0), EC 3.1.3.25
   Inositol 4-phosphate + H2O => Phosphate + L-Inositol  (cytosol)
   Genes: QKD43242.1

Genes: QKD43242.1, QKD43890.1, QKD43891.1